143387.63 (emmamglass/ProbioticsAndWomensHealth): Glycerolipid metabolism
Organism: Fusobacterium necrophorum subsp. funduliforme
4 reactions and 5 genes.
The model file names no subsystems; reactions are grouped by the subsystem or pathway that their identifiers have in BiGG, VMH, KEGG or MetaCyc, so a group may be only a fragment of its pathway.
Gene identifiers with a prefix, such as csn:Cyast_2625, appear to be sequence matches in KEGG and can belong to other species.

1. Diacylglycerol Acylhydrolase, EC 3.1.1.3, 3.1.1.79
   1,2-Diacyl-sn-glycerol + H2O ⇌ Carboxylic acid + Glyceride + H+  (cytosol)
   Genes: csn:Cyast_2625

2. Triacylglycerol acylhydrolase, EC 3.1.1.3
   Triglyceride + H2O ⇌ 1,2-Diacyl-sn-glycerol + Fatty acid + H+  (cytosol)
   Genes: csn:Cyast_2625

3. ATP:1,2-diacylglycerol 3-phosphotransferase, EC 2.7.1.107
   ATP + 1,2-Diacyl-sn-glycerol ⇌ 1,2-diacyl-sn-glycerol 3-phosphate + ADP + H+  (cytosol)
   Genes: apr:Apre_0330 or fnf:BSQ88_06110 or fnf:BSQ88_01705

4. ATP:glycerol 3-phosphotransferase, EC 2.7.1.30
   Glycerol + ATP ⇌ Glycerol-3-phosphate + ADP + H+  (cytosol)
   Genes: fnf:BSQ88_03935